De Novo Triacylglycerol Biosynthesis TG(10:0/13:0/a-25:0) (SMP0104882, PW105923)

Organism: Rattus norvegicus
Category: Metabolic

Reactions and transport
1. NADH + Dihydroxyacetone phosphate + Hydrogen Ion => NAD + Glycerol 3-phosphate; enzyme: Glycerol-3-phosphate dehydrogenase [NAD(+)], cytoplasmic (Gpd1l)
2. Decanoyl-CoA + Glycerol 3-phosphate => Coenzyme A + LPA(10:0/0:0); enzyme: Glycerol-3-phosphate acyltransferase 2, mitochondrial (Gpat2)
3. Transport: LPA(10:0/0:0) [Mitochondrial Outer Membrane] => LPA(10:0/0:0) [Endoplasmic Reticulum Membrane]
4. Tridecanoyl-CoA + LPA(10:0/0:0) => Coenzyme A + PA(10:0/13:0); enzyme: 1-acylglycerol-3-phosphate O-acyltransferase 1
5. Water + PA(10:0/13:0) => DG(10:0/13:0/0:0) + Phosphate; enzyme: Lipin 2
6. DG(10:0/13:0/0:0) + Anteisopentacosanoyl-CoA => Coenzyme A + TG(10:0/13:0/a-25:0); enzyme: Diacylglycerol O-acyltransferase (Dgat1)

Linked pathways
Glycolysis via Dihydroxyacetone phosphate

Proteins
Glycerol-3-phosphate dehydrogenase [NAD(+)] (Gpd1l, D3ZAP9); Glycerol-3-phosphate acyltransferase 2, mitochondrial (Gpat2, D3ZI76); 1-acylglycerol-3-phosphate O-acyltransferase 1; Lipin 2; Diacylglycerol O-acyltransferase 1 (Dgat1, Q9ERM3)

Metabolites
Anteisopentacosanoyl-CoA; Coenzyme A; DG(10:0/13:0/0:0); Decanoyl-CoA; Dihydroxyacetone phosphate; Glycerol 3-phosphate; Hydrogen Ion; LPA(10:0/0:0); NAD; NADH; PA(10:0/13:0); Phosphate; TG(10:0/13:0/a-25:0); Tridecanoyl-CoA; Water

Description
A triglyceride (TG, triacylglycerol, TAG, or triacylglyceride) is an ester derived from glycerol and three fatty acids. Triglycerides are the main constituents of body fat in humans and other animals, as well as vegetable fat. They are also present in the blood to enable the bidirectional transference of adipose fat and blood glucose from the liver, and are a major component of human skin oils (Wikipedia). De novo biosynthesis of triglycerides is also known as the phosphatidic acid pathway, and it is mainly associated with the liver and adipose tissue. All membrane-localized enzymes are coloured dark green in the image. First, dihydroxyacetone phosphate (or glycerone phosphate) from glycolysis is used by the cytosolic enzyme glycerol-3-phosphate dehydrogenase [NAD(+)] to synthesize sn-glycerol 3-phosphate. Second, the mitochondrial outer membrane enzyme glycerol-3-phosphate acyltransferase esterifies an acyl-group to the sn-1 position of sn-glycerol 3-phosphate to form 1-acyl-sn-glycerol 3-phosphate (lysophosphatidic acid or LPA). The next three steps are localized to the endoplasmic reticulum membrane. The enzyme 1-acyl-sn-glycerol-3-phosphate acyltransferase converts LPA into phosphatidic acid (1,2-diacyl-sn-glycerol 3-phosphate) by esterifying an acyl-group to the sn-2 position of the glycerol backbone. Next, magnesium-dependent phosphatidate phosphatase catalyzes the conversion of phosphatidic acid into diacylglycerol. Last, the enzyme diacylglycerol O-acyltransferase synthesizes triacylglycerol from diacylglycerol and a fatty acyl-CoA.